Styrene degradation in an organism that the file does not name
Subsystem of halo_keggmodel_20 (Halo-GEM), a genome-scale metabolic model of an organism that the file does not name. It holds 6 reactions and 7 genes.

1. 4-fumarylacetoacetate fumarylhydrolase, EC 3.7.1.2
   Fumarate + Acetoacetate ⇌ H2O + 4-Fumarylacetoacetate  (system)
   Genes: g1650
   Note: Included by getKEGGModelFromOrganism (using HMMs)

2. 4-Maleylacetoacetate cis-trans-isomerase, EC 5.2.1.2
   4-Maleylacetoacetate ⇌ 4-Fumarylacetoacetate  (system)
   Genes: g1738 or g0371
   Note: Included by getKEGGModelFromOrganism (using HMMs)

3. Homogentisate:oxygen 1,2-oxidoreductase (decyclizing), EC 1.13.11.5
   Oxygen + Homogentisate ⇌ 4-Maleylacetoacetate  (system)
   Genes: g1649
   Note: Included by getKEGGModelFromOrganism (using HMMs)

4. Phenylacetaldehyde:NAD+ oxidoreductase, EC 1.2.1.5, 1.2.1.39
   H2O + NAD+ + Phenylacetaldehyde ⇌ NADH + H+ + Phenylacetic acid  (system)
   Genes: g1377 or g1006
   Note: Included by getKEGGModelFromOrganism (using HMMs)

5. 2-phenylacetamide amidohydrolase, EC 3.5.1.4
   H2O + 2-Phenylacetamide ⇌ Ammonia + Phenylacetic acid  (system)
   Genes: g0482
   Note: Included by getKEGGModelFromOrganism (using HMMs)

6. AMID5, EC 3.5.1.4
   Ammonia + Acrylic acid ⇌ H2O + Acrylamide  (system)
   Genes: g0482
   Note: Included by getKEGGModelFromOrganism (using HMMs)